Pathway: Arginine biosynthesis - Burkholderia pseudomallei 668
KEGG pathway bpd00220
Organism: Burkholderia pseudomallei 668 (Prokaryotes > Bacteria > Betaproteobacteria > Burkholderia)
The steps and any description are KEGG's general ones. This genome's genes are matched to them by orthology.
Class: Metabolism > Amino acid metabolism

[Ornithine biosynthesis, glutamate => ornithine (module M00028, complete in this genome)]
1) L-Glutamate => N-Acetyl-L-glutamate. Acetyl-CoA + L-Glutamate <=> CoA + N-Acetyl-L-glutamate (R00259, EC 2.3.1.1). Catalysed by glutamate N-acetyltransferase / amino-acid N-acetyltransferase: argJ (BURPS668_3514); amino-acid N-acetyltransferase: argA (BURPS668_2643).
2) N-Acetyl-L-glutamate => N-Acetyl-L-glutamate 5-phosphate. ATP + N-Acetyl-L-glutamate <=> ADP + N-Acetyl-L-glutamate 5-phosphate (R02649, EC 2.7.2.8). Catalysed by acetylglutamate kinase: argB (BURPS668_0185).
3) N-Acetyl-L-glutamate 5-phosphate => N-Acetyl-L-glutamate 5-semialdehyde. N-Acetyl-L-glutamate 5-semialdehyde + Orthophosphate + NADP+ <=> N-Acetyl-L-glutamate 5-phosphate + NADPH + H+ (R03443, EC 1.2.1.38). Catalysed by N-acetyl-gamma-glutamyl-phosphate reductase: argC (BURPS668_3793).
4) N-Acetyl-L-glutamate 5-semialdehyde => N-Acetylornithine. N-Acetylornithine + 2-Oxoglutarate <=> N-Acetyl-L-glutamate 5-semialdehyde + L-Glutamate (R02283, EC 2.6.1.11). Catalysed by acetylornithine/N-succinyldiaminopimelate aminotransferase: argD (BURPS668_0989).
5) N-Acetylornithine => L-Ornithine. N-Acetylornithine + H2O <=> Acetate + L-Ornithine (R00669, EC 3.5.1.16). Catalysed by acetylornithine deacetylase: argE (BURPS668_2363). Alternatively: N-Acetylornithine + L-Glutamate <=> L-Ornithine + N-Acetyl-L-glutamate (R02282, EC 2.3.1.35). Catalysed by glutamate N-acetyltransferase / amino-acid N-acetyltransferase: argJ.

[Arginine biosynthesis, ornithine => arginine (module M00844, complete in this genome)]
1) Carbamoyl phosphate + L-Ornithine => L-Citrulline. Carbamoyl phosphate + L-Ornithine <=> Orthophosphate + L-Citrulline (R01398, EC 2.1.3.3). Catalysed by ornithine carbamoyltransferase: arcB (BURPS668_1967), argF (BURPS668_0917).
2) L-Citrulline + L-Aspartate => N-(L-Arginino)succinate. ATP + L-Citrulline + L-Aspartate <=> AMP + Diphosphate + N-(L-Arginino)succinate (R01954, EC 6.3.4.5). Catalysed by argininosuccinate synthase: argG (BURPS668_0305), argG (BURPS668_1996).
3) N-(L-Arginino)succinate => L-Arginine + Fumarate. N-(L-Arginino)succinate <=> Fumarate + L-Arginine (R01086, EC 4.3.2.1). Catalysed by argininosuccinate lyase: BURPS668_2507, argH (BURPS668_1061), argH (BURPS668_1997), BURPS668_2002.

[Ornithine-ammonia cycle (module M00978, partly present)]
1) Ammonia => L-Glutamine. ATP + L-Glutamate + Ammonia <=> ADP + Orthophosphate + L-Glutamine (R00253, EC 6.3.1.2). Catalysed by glutamine synthetase: BURPS668_A0728, BURPS668_2654, glnA (BURPS668_2634).
2) L-Glutamine => Carbamoyl phosphate. 2 ATP + L-Glutamine + HCO3- + H2O <=> 2 ADP + Orthophosphate + L-Glutamate + Carbamoyl phosphate (R00575, EC 6.3.5.5). Catalysed by carbamoyl-phosphate synthase large subunit: carB (BURPS668_1477); carbamoyl-phosphate synthase small subunit: carA (BURPS668_1475).
3) Carbamoyl phosphate => L-Citrulline. Reaction R01398 (arcB, argF), as in step 1 of module M00844.
4) L-Citrulline => N-(L-Arginino)succinate. Reaction R01954 (argG), as in step 2 of module M00844.
5) N-(L-Arginino)succinate => L-Arginine. Reaction R01086 (BURPS668_2507, argH, BURPS668_2002), as in step 3 of module M00844.
6) L-Arginine => CO2 + Ammonia. Reaction R13308. No gene is listed for this step.

[Further reactions]
* N-Acetyl-L-citrulline => L-Citrulline. N-Acetyl-L-citrulline + H2O <=> Acetate + L-Citrulline (R09107, EC 3.5.1.16). Catalysed by acetylornithine deacetylase: argE.
* L-Glutamate <=> Ammonia. L-Glutamate + NAD+ + H2O <=> 2-Oxoglutarate + Ammonia + NADH + H+ (R00243, EC 1.4.1.3). Catalysed by glutamate dehydrogenase (NAD(P)+): BURPS668_3397.
* Ammonia <=> Carbamoyl phosphate. ATP + Ammonia + HCO3- <=> ADP + Carbamoyl phosphate + H2O (R00150, EC 2.7.2.2). Catalysed by carbamate kinase: arcC (BURPS668_1966).
* L-Glutamate <=> Ammonia. L-Glutamate + NADP+ + H2O <=> 2-Oxoglutarate + Ammonia + NADPH + H+ (R00248, EC 1.4.1.3). Catalysed by glutamate dehydrogenase (NAD(P)+): BURPS668_3397.
* L-Arginine <=> L-Citrulline. L-Arginine + H2O <=> L-Citrulline + Ammonia (R00552, EC 3.5.3.6). Catalysed by arginine deiminase: arcA (BURPS668_1968).
* L-Glutamine => Ammonia. L-Glutamine + H2O <=> L-Glutamate + Ammonia (R00256, EC 3.5.1.2, 6.3.5.5). Catalysed by glutaminase: BURPS668_A0934; carbamoyl-phosphate synthase large subunit: carB; carbamoyl-phosphate synthase small subunit: carA.
* Urea <=> Urea-1-carboxylate. ATP + Urea + HCO3- <=> ADP + Orthophosphate + Urea-1-carboxylate (R00774, EC 6.3.4.6). Catalysed by urea/guanidine carboxylase: BURPS668_A0363.
* Urea => Ammonia + HCO3-. Urea + 2 H2O <=> HCO3- + 2 Ammonia (R13420, EC 3.5.1.5). Catalysed by urease subunit alpha: ureC (BURPS668_3076); urease subunit beta: ureB (BURPS668_3075); urease subunit gamma: ureA (BURPS668_3074).
* 2-Oxoglutarate => L-Glutamate. L-Alanine + 2-Oxoglutarate <=> Pyruvate + L-Glutamate (R00258, EC 2.6.1.2). Catalysed by alanine-synthesizing transaminase: BURPS668_2233.

[Modules complete in this genome]
* Ornithine biosynthesis, glutamate => ornithine (M00028)
* Arginine biosynthesis, ornithine => arginine (M00844)
